Cardiolipin Biosynthesis CL(14:0/i-15:0/i-22:0/24:0) (SMP0203570)

Organism: Homo sapiens
Category: Metabolite Pathway / Metabolic

Description:
Cardiolipin (CL) is an important component of the inner mitochondrial membrane where it constitutes about 20% of the total lipid composition. It is essential for the optimal function of numerous enzymes that are involved in mitochondrial energy metabolism (Wikipedia). Cardiolipin biosynthesis occurs mainly in the mitochondria, but there also exists an alternative synthesis route for CDP-diacylglycerol that takes place in the endoplasmic reticulum. This second route may supplement this pathway. All membrane-localized enzymes are coloured dark green in the image. First, dihydroxyacetone phosphate (or glycerone phosphate) from glycolysis is used by the cytosolic enzyme glycerol-3-phosphate dehydrogenase [NAD(+)] to synthesize sn-glycerol 3-phosphate. Second, the mitochondrial outer membrane enzyme glycerol-3-phosphate acyltransferase esterifies an acyl-group to the sn-1 position of sn-glycerol 3-phosphate to form 1-acyl-sn-glycerol 3-phosphate (lysophosphatidic acid or LPA). Third, the enzyme 1-acyl-sn-glycerol-3-phosphate acyltransferase converts LPA into phosphatidic acid (PA or 1,2-diacyl-sn-glycerol 3-phosphate) by esterifying an acyl-group to the sn-2 position of the glycerol backbone. PA is then transferred to the inner mitochondrial membrane to continue cardiolipin synthesis. Fourth, magnesium-dependent phosphatidate cytidylyltransferase catalyzes the conversion of PA into CDP-diacylglycerol. Fifth, CDP-diacylglycerol--glycerol-3-phosphate 3-phosphatidyltransferase synthesizes phosphatidylglycerophosphate (PGP). Sixth, phosphatidylglycerophosphatase and protein-tyrosine phosphatase dephosphorylates PGP to form phosphatidylglycerol (PG). Last, cardiolipin synthase catalyzes the synthesis of cardiolipin by transferring a phosphatidyl group from a second CDP-diacylglycerol to PG. It requires a divalent metal cation cofactor.

References:
PMID 16678169, PMID 21173190, PMID 22409430, PMID 16460752, PMID 24549054, PMID 7772607, PMID 14702039, PMID 17974005